Cardiolipin Biosynthesis CL(i-12:0/a-13:0/i-13:0/i-12:0)[rac] (SMP0357000)

Organism: Homo sapiens
Category: Metabolite Pathway / Metabolic

Summary
Cardiolipin (CL) is an important component of the inner mitochondrial membrane where it constitutes about 20% of the total lipid composition. It is essential for the optimal function of numerous enzymes that are involved in mitochondrial energy metabolism (Wikipedia). Cardiolipin biosynthesis occurs mainly in the mitochondria, but there also exists an alternative synthesis route for CDP-diacylglycerol that takes place in the endoplasmic reticulum. This second route may supplement this pathway. All membrane-localized enzymes are coloured dark green in the image. First, dihydroxyacetone phosphate (or glycerone phosphate) from glycolysis is used by the cytosolic enzyme glycerol-3-phosphate dehydrogenase [NAD(+)] to synthesize sn-glycerol 3-phosphate. Second, the mitochondrial outer membrane enzyme glycerol-3-phosphate acyltransferase esterifies an acyl-group to the sn-1 position of sn-glycerol 3-phosphate to form 1-acyl-sn-glycerol 3-phosphate (lysophosphatidic acid or LPA). Third, the enzyme 1-acyl-sn-glycerol-3-phosphate acyltransferase converts LPA into phosphatidic acid (PA or 1,2-diacyl-sn-glycerol 3-phosphate) by esterifying an acyl-group to the sn-2 position of the glycerol backbone. PA is then transferred to the inner mitochondrial membrane to continue cardiolipin synthesis. Fourth, magnesium-dependent phosphatidate cytidylyltransferase catalyzes the conversion of PA into CDP-diacylglycerol. Fifth, CDP-diacylglycerol--glycerol-3-phosphate 3-phosphatidyltransferase synthesizes phosphatidylglycerophosphate (PGP). Sixth, phosphatidylglycerophosphatase and protein-tyrosine phosphatase dephosphorylates PGP to form phosphatidylglycerol (PG). Last, cardiolipin synthase catalyzes the synthesis of cardiolipin by transferring a phosphatidyl group from a second CDP-diacylglycerol to PG. It requires a divalent metal cation cofactor.

Proteins
Glycerol-3-phosphate dehydrogenase [NAD(+)], cytoplasmic (GPD1, P21695); 1-Acyl-sn-glycerol-3-phosphate acyltransferase epsilon (AGPAT5, Q9NUQ2); Phosphatidate cytidylyltransferase 2 (CDS2, O95674); CDP-diacylglycerol--glycerol-3-phosphate 3-phosphatidyltransferase, mitochondrial (PGS1, Q32NB8); Phosphatidylglycerophosphatase and protein-tyrosine phosphatase 1 (PTPMT1, Q8WUK0); Cardiolipin synthase (CRLS1, Q9UJA2); Glycerol-3-phosphate acyltransferase

Genes in the diagram
GPAM

Metabolites
Anteisotridecanoyl-CoA; CDP-DG(i-12:0/a-13:0); CDP-DG(i-13:0/i-12:0); Coenzyme A; Cytidine monophosphate; Cytidine triphosphate; Dihydroxyacetone phosphate; Glycerol 3-phosphate; Hydrogen Ion; Isododecanoyl-CoA; LysoPA(i-12:0/0:0); NAD; NADH; PA(i-12:0/a-13:0); PG(16:0/16:0); PGP(i-12:0/a-13:0); Phosphate; Pyrophosphate; Water

Reactions among these elements
1. Dihydroxyacetone phosphate + NADH => Glycerol 3-phosphate + NAD; catalysed by Glycerol-3-phosphate dehydrogenase [NAD(+)], cytoplasmic (GPD1)
2. Isododecanoyl-CoA + Glycerol 3-phosphate => Coenzyme A + LysoPA(i-12:0/0:0); catalysed by Glycerol-3-phosphate acyltransferase (GPAM)
3. LysoPA(i-12:0/0:0) + Anteisotridecanoyl-CoA => PA(i-12:0/a-13:0) + Coenzyme A; catalysed by 1-Acyl-sn-glycerol-3-phosphate acyltransferase epsilon (AGPAT5)
4. Cytidine triphosphate + PA(i-12:0/a-13:0) => Pyrophosphate + CDP-DG(i-12:0/a-13:0); catalysed by Phosphatidate cytidylyltransferase 2 (CDS2)
5. CDP-DG(i-12:0/a-13:0) + Glycerol 3-phosphate => PGP(i-12:0/a-13:0) + Cytidine monophosphate; catalysed by CDP-diacylglycerol--glycerol-3-phosphate 3-phosphatidyltransferase, mitochondrial (PGS1)

References
PMID 16678169, PMID 21173190, PMID 22409430, PMID 16460752, PMID 24549054, PMID 7772607, PMID 14702039, PMID 17974005